A KEGG organism pathway
Organism: Hydrogenobaculum sp. SN (Prokaryotes > Bacteria > Aquificota > Hydrogenobaculum)
The steps and any description are KEGG's general ones. This genome's genes are matched to them by orthology.

Reaction sequence 1:
1) L-Aspartate => 4-Phospho-L-aspartate. ATP + L-Aspartate <=> ADP + 4-Phospho-L-aspartate (R00480, EC 2.7.2.4). Catalysed by aspartate kinase: HydSN_0800.
2) 4-Phospho-L-aspartate => L-Aspartate 4-semialdehyde. L-Aspartate 4-semialdehyde + Orthophosphate + NADP+ <=> 4-Phospho-L-aspartate + NADPH + H+ (R02291, EC 1.2.1.11). Catalysed by aspartate-semialdehyde dehydrogenase: HydSN_0402.
3) L-Aspartate 4-semialdehyde <=> L-Homoserine. L-Homoserine + NAD+ <=> L-Aspartate 4-semialdehyde + NADH + H+ (R01773, EC 1.1.1.3). Catalysed by homoserine dehydrogenase: HydSN_1431. Alternatively: L-Homoserine + NADP+ <=> L-Aspartate 4-semialdehyde + NADPH + H+ (R01775, EC 1.1.1.3). Catalysed by homoserine dehydrogenase: HydSN_1431.
4) L-Homoserine => O-Phospho-L-homoserine. ATP + L-Homoserine <=> ADP + O-Phospho-L-homoserine (R01771, EC 2.7.1.39). Catalysed by homoserine kinase: HydSN_0599.
5) O-Phospho-L-homoserine => L-Threonine. O-Phospho-L-homoserine + H2O <=> L-Threonine + Orthophosphate (R01466, EC 4.2.3.1). Catalysed by threonine synthase: HydSN_0335, HydSN_0628.

Reaction sequence 2 (genes listed for only part of it):
1) 3-Phospho-D-glycerate <=> 3-Phosphonooxypyruvate. 3-Phospho-D-glycerate + NAD+ <=> 3-Phosphonooxypyruvate + NADH + H+ (R01513, EC 1.1.1.95). Catalysed by D-3-phosphoglycerate dehydrogenase / 2-oxoglutarate reductase: HydSN_0799.
2) 3-Phosphonooxypyruvate <=> O-Phospho-L-serine. Reaction R04173. No gene is listed for this step.
3) O-Phospho-L-serine => L-Serine. O-Phospho-L-serine + H2O <=> L-Serine + Orthophosphate (R00582, EC 3.1.3.3). Catalysed by phosphoserine phosphatase: HydSN_0986, HydSN_1638.

Further reactions:
Glycine <=> L-Serine. 5,10-Methylenetetrahydrofolate + Glycine + H2O <=> Tetrahydrofolate + L-Serine (R00945, EC 2.1.2.1). Catalysed by glycine hydroxymethyltransferase: HydSN_0498.
Dihydrolipoylprotein => Lipoylprotein. Dihydrolipoylprotein + NAD+ <=> Lipoylprotein + NADH + H+ (R03815, EC 1.8.1.4). Catalysed by dihydrolipoyl dehydrogenase: HydSN_0339, HydSN_1258.
L-Serine => L-Tryptophan. L-Serine + Indoleglycerol phosphate <=> L-Tryptophan + D-Glyceraldehyde 3-phosphate + H2O (R02722, EC 4.2.1.20). Catalysed by tryptophan synthase alpha chain: HydSN_1268; tryptophan synthase beta chain: HydSN_0123.
2-Phospho-D-glycerate <=> 3-Phospho-D-glycerate (R01518, EC 5.4.2.11). Catalysed by 2,3-bisphosphoglycerate-dependent phosphoglycerate mutase: HydSN_1535.

Other genes on the map:
HydSN_1095: glycine cleavage system H protein (lipoate-binding) [K02437]
HydSN_1098: glycine cleavage system H protein (lipoate-binding) [K02437]
HydSN_1382: glycine cleavage system H protein (lipoate-binding) [K02437]

This pathway is Glycine, serine and threonine metabolism - Hydrogenobaculum sp. SN.
KEGG pathway hys00260
Class: Metabolism > Amino acid metabolism

Serine is derived from 3-phospho-D-glycerate, an intermediate of glycolysis, and glycine is derived from serine. Threonine is an essential amino acid, which animals cannot synthesize. In bacteria and plants, threonine is derived from aspartate.

Modules complete in this genome:
Threonine biosynthesis, aspartate => homoserine => threonine (M00018)
